One subsystem of blankName (bioengtaltech/eciYali5-GEM), a genome-scale metabolic model of Yarrowia lipolytica CLIB122: 41 reactions and 6 genes.

1. elongase I (3-oxotetradecanoyl-CoA)
   lauroyl-CoA [endoplasmic reticulum membrane] + malonyl-CoA [endoplasmic reticulum membrane] + H+_p+1 [endoplasmic reticulum membrane] + 27.9977 prot_Q6CDY7 [cytoplasm] => CO2 [endoplasmic reticulum membrane] + 3-oxotetradecanoyl-CoA [endoplasmic reticulum membrane] + CoA [endoplasmic reticulum membrane]
   Genes: YALI0B20196g

2. B-ketoacyl-CoA reductase ((S)-3-hydroxytetradecanoyl-CoA)
   3-oxotetradecanoyl-CoA [endoplasmic reticulum membrane] + NADPH [endoplasmic reticulum membrane] + H+_p+1 [endoplasmic reticulum membrane] + 0.417887 prot_Q6CHP1 [cytoplasm] => NADP(+) [endoplasmic reticulum membrane] + (S)-3-hydroxytetradecanoyl-CoA [endoplasmic reticulum membrane]
   Genes: YALI0A06787g

3. B-hydroxyacyl-CoA dehydratase (trans-tetradec-2-enoyl-CoA)
   (S)-3-hydroxytetradecanoyl-CoA [endoplasmic reticulum membrane] + 5.32277 prot_Q6C203 [cytoplasm] => H2O [endoplasmic reticulum membrane] + trans-tetradec-2-enoyl-CoA [endoplasmic reticulum membrane]
   Genes: YALI0F11935g

4. B-hydroxyacyl-CoA dehydratase (trans-tetradec-2-enoyl-CoA) (reversible)
   H2O [endoplasmic reticulum membrane] + trans-tetradec-2-enoyl-CoA [endoplasmic reticulum membrane] + 6.02777 prot_Q6C203 [cytoplasm] => (S)-3-hydroxytetradecanoyl-CoA [endoplasmic reticulum membrane]
   Genes: YALI0F11935g

5. trans-2-enoyl-CoA reductase (n-C14:0CoA)
   NADPH [endoplasmic reticulum membrane] + trans-tetradec-2-enoyl-CoA [endoplasmic reticulum membrane] + H+_p+1 [endoplasmic reticulum membrane] + 69.9179 prot_Q6CHU1 [cytoplasm] => myristoyl-CoA [endoplasmic reticulum membrane] + NADP(+) [endoplasmic reticulum membrane]
   Genes: YALI0A04983g

6. elongase I (3-oxopalmitoyl-CoA)
   malonyl-CoA [endoplasmic reticulum membrane] + myristoyl-CoA [endoplasmic reticulum membrane] + H+_p+1 [endoplasmic reticulum membrane] + 28.3258 prot_Q6CDY7 [cytoplasm] => CO2 [endoplasmic reticulum membrane] + 3-oxopalmitoyl-CoA [endoplasmic reticulum membrane] + CoA [endoplasmic reticulum membrane]
   Genes: YALI0B20196g

7. B-ketoacyl-CoA reductase ((S)-3-hydroxypalmitoyl-CoA)
   3-oxopalmitoyl-CoA [endoplasmic reticulum membrane] + NADPH [endoplasmic reticulum membrane] + H+_p+1 [endoplasmic reticulum membrane] + 0.439546 prot_Q6CHP1 [cytoplasm] => NADP(+) [endoplasmic reticulum membrane] + (S)-3-hydroxypalmitoyl-CoA [endoplasmic reticulum membrane]
   Genes: YALI0A06787g

8. B-hydroxyacyl-CoA dehydratase (trans-hexadec-2-enoyl-CoA)
   (S)-3-hydroxypalmitoyl-CoA [endoplasmic reticulum membrane] + 5.24684 prot_Q6C203 [cytoplasm] => H2O [endoplasmic reticulum membrane] + trans-hexadec-2-enoyl-CoA [endoplasmic reticulum membrane]
   Genes: YALI0F11935g

9. B-hydroxyacyl-CoA dehydratase (trans-hexadec-2-enoyl-CoA) (reversible)
   H2O [endoplasmic reticulum membrane] + trans-hexadec-2-enoyl-CoA [endoplasmic reticulum membrane] + 0.0586375 prot_Q6C203 [cytoplasm] => (S)-3-hydroxypalmitoyl-CoA [endoplasmic reticulum membrane]
   Genes: YALI0F11935g

10. trans-2-enoyl-CoA reductase (n-C16:0CoA)
   NADPH [endoplasmic reticulum membrane] + trans-hexadec-2-enoyl-CoA [endoplasmic reticulum membrane] + H+_p+1 [endoplasmic reticulum membrane] + 0.271681 prot_Q6CHU1 [cytoplasm] => palmitoyl-CoA [endoplasmic reticulum membrane] + NADP(+) [endoplasmic reticulum membrane]
   Genes: YALI0A04983g

11. elongase II (3-oxooctadecanoyl-CoA)
   malonyl-CoA [endoplasmic reticulum membrane] + palmitoyl-CoA [endoplasmic reticulum membrane] + H+_p+1 [endoplasmic reticulum membrane] + 28.6379 prot_Q6CDY7 [cytoplasm] => CO2 [endoplasmic reticulum membrane] + 3-oxooctadecanoyl-CoA [endoplasmic reticulum membrane] + CoA [endoplasmic reticulum membrane]
   Genes: YALI0B20196g

12. B-ketoacyl-CoA reductase (3-hydroxyoctadecanoyl-CoA)
   3-oxooctadecanoyl-CoA [endoplasmic reticulum membrane] + NADPH [endoplasmic reticulum membrane] + H+_p+1 [endoplasmic reticulum membrane] + 0.460274 prot_Q6CHP1 [cytoplasm] => NADP(+) [endoplasmic reticulum membrane] + 3-hydroxyoctadecanoyl-CoA [endoplasmic reticulum membrane]
   Genes: YALI0A06787g

13. B-hydroxyacyl-CoA dehydratase (trans-octadec-2-enoyl-CoA)
   3-hydroxyoctadecanoyl-CoA [endoplasmic reticulum membrane] + 5.17905 prot_Q6C203 [cytoplasm] => H2O [endoplasmic reticulum membrane] + trans-octadec-2-enoyl-CoA [endoplasmic reticulum membrane]
   Genes: YALI0F11935g

14. B-hydroxyacyl-CoA dehydratase (trans-octadec-2-enoyl-CoA) (reversible)
   H2O [endoplasmic reticulum membrane] + trans-octadec-2-enoyl-CoA [endoplasmic reticulum membrane] + 5.78704 prot_Q6C203 [cytoplasm] => 3-hydroxyoctadecanoyl-CoA [endoplasmic reticulum membrane]
   Genes: YALI0F11935g

15. trans-2-enoyl-CoA reductase (n-C18:0CoA)
   NADPH [endoplasmic reticulum membrane] + trans-octadec-2-enoyl-CoA [endoplasmic reticulum membrane] + H+_p+1 [endoplasmic reticulum membrane] + 69.6386 prot_Q6CHU1 [cytoplasm] => stearoyl-CoA [endoplasmic reticulum membrane] + NADP(+) [endoplasmic reticulum membrane]
   Genes: YALI0A04983g

16. elongase II or III (3-oxoicosanoyl-CoA)
   malonyl-CoA [endoplasmic reticulum membrane] + stearoyl-CoA [endoplasmic reticulum membrane] + H+_p+1 [endoplasmic reticulum membrane] + 28.9812 prot_Q6CDY7 [cytoplasm] => CO2 [endoplasmic reticulum membrane] + 3-oxoicosanoyl-CoA [endoplasmic reticulum membrane] + CoA [endoplasmic reticulum membrane]
   Genes: YALI0B20196g

17. B-ketoacyl-CoA reductase (3-hydroxyicosanoyl-CoA)
   3-oxoicosanoyl-CoA [endoplasmic reticulum membrane] + NADPH [endoplasmic reticulum membrane] + H+_p+1 [endoplasmic reticulum membrane] + 0.480104 prot_Q6CHP1 [cytoplasm] => NADP(+) [endoplasmic reticulum membrane] + 3-hydroxyicosanoyl-CoA [endoplasmic reticulum membrane]
   Genes: YALI0A06787g

18. B-hydroxyacyl-CoA dehydratase (trans-icos-2-enoyl-CoA)
   3-hydroxyicosanoyl-CoA [endoplasmic reticulum membrane] + 5.12827 prot_Q6C203 [cytoplasm] => H2O [endoplasmic reticulum membrane] + trans-icos-2-enoyl-CoA [endoplasmic reticulum membrane]
   Genes: YALI0F11935g

19. B-hydroxyacyl-CoA dehydratase (trans-icos-2-enoyl-CoA) (reversible)
   H2O [endoplasmic reticulum membrane] + trans-icos-2-enoyl-CoA [endoplasmic reticulum membrane] + 0.0586375 prot_Q6C203 [cytoplasm] => 3-hydroxyicosanoyl-CoA [endoplasmic reticulum membrane]
   Genes: YALI0F11935g

20. trans-2-enoyl-CoA reductase (n-C20:0CoA)
   NADPH [endoplasmic reticulum membrane] + trans-icos-2-enoyl-CoA [endoplasmic reticulum membrane] + H+_p+1 [endoplasmic reticulum membrane] + 0.271681 prot_Q6CHU1 [cytoplasm] => icosanoyl-CoA [endoplasmic reticulum membrane] + NADP(+) [endoplasmic reticulum membrane]
   Genes: YALI0A04983g

21. elongase II or III (3-oxodocosanoyl-CoA)
   malonyl-CoA [endoplasmic reticulum membrane] + icosanoyl-CoA [endoplasmic reticulum membrane] + H+_p+1 [endoplasmic reticulum membrane] + 29.3743 prot_Q6CDY7 [cytoplasm] => CO2 [endoplasmic reticulum membrane] + 3-oxodocosanoyl-CoA [endoplasmic reticulum membrane] + CoA [endoplasmic reticulum membrane]
   Genes: YALI0B20196g

22. B-ketoacyl-CoA reductase (3-hydroxydocosanoyl-CoA)
   3-oxodocosanoyl-CoA [endoplasmic reticulum membrane] + NADPH [endoplasmic reticulum membrane] + H+_p+1 [endoplasmic reticulum membrane] + 0.49908 prot_Q6CHP1 [cytoplasm] => NADP(+) [endoplasmic reticulum membrane] + 3-hydroxydocosanoyl-CoA [endoplasmic reticulum membrane]
   Genes: YALI0A06787g

23. B-hydroxyacyl-CoA dehydratase (trans-docos-2-enoyl-CoA)
   3-hydroxydocosanoyl-CoA [endoplasmic reticulum membrane] + 5.08387 prot_Q6C203 [cytoplasm] => H2O [endoplasmic reticulum membrane] + trans-docos-2-enoyl-CoA [endoplasmic reticulum membrane]
   Genes: YALI0F11935g

24. B-hydroxyacyl-CoA dehydratase (trans-docos-2-enoyl-CoA) (reversible)
   H2O [endoplasmic reticulum membrane] + trans-docos-2-enoyl-CoA [endoplasmic reticulum membrane] + 6.48121 prot_Q6C203 [cytoplasm] => 3-hydroxydocosanoyl-CoA [endoplasmic reticulum membrane]
   Genes: YALI0F11935g

25. trans-2-enoyl-CoA reductase (n-C22:0CoA)
   NADPH [endoplasmic reticulum membrane] + trans-docos-2-enoyl-CoA [endoplasmic reticulum membrane] + H+_p+1 [endoplasmic reticulum membrane] + 62.8212 prot_Q6CHU1 [cytoplasm] => docosanoyl-CoA [endoplasmic reticulum membrane] + NADP(+) [endoplasmic reticulum membrane]
   Genes: YALI0A04983g

26. elongase II or III (3-oxotetracosanoyl-CoA)
   malonyl-CoA [endoplasmic reticulum membrane] + docosanoyl-CoA [endoplasmic reticulum membrane] + H+_p+1 [endoplasmic reticulum membrane] + 29.7356 prot_Q6CDY7 [cytoplasm] => CO2 [endoplasmic reticulum membrane] + 3-oxotetracosanoyl-CoA [endoplasmic reticulum membrane] + CoA [endoplasmic reticulum membrane]
   Genes: YALI0B20196g

27. B-ketoacyl-CoA reductase (3-hydroxytetracosanoyl-CoA)
   3-oxotetracosanoyl-CoA [endoplasmic reticulum membrane] + NADPH [endoplasmic reticulum membrane] + H+_p+1 [endoplasmic reticulum membrane] + 0.51724 prot_Q6CHP1 [cytoplasm] => NADP(+) [endoplasmic reticulum membrane] + 3-hydroxytetracosanoyl-CoA [endoplasmic reticulum membrane]
   Genes: YALI0A06787g

28. B-hydroxyacyl-CoA dehydratase (trans-tetracos-2-enoyl-CoA)
   3-hydroxytetracosanoyl-CoA [endoplasmic reticulum membrane] + 5.04328 prot_Q6C203 [cytoplasm] => H2O [endoplasmic reticulum membrane] + trans-tetracos-2-enoyl-CoA [endoplasmic reticulum membrane]
   Genes: YALI0F11935g

29. B-hydroxyacyl-CoA dehydratase (trans-tetracos-2-enoyl-CoA) (reversible)
   H2O [endoplasmic reticulum membrane] + trans-tetracos-2-enoyl-CoA [endoplasmic reticulum membrane] + 0.0586375 prot_Q6C203 [cytoplasm] => 3-hydroxytetracosanoyl-CoA [endoplasmic reticulum membrane]
   Genes: YALI0F11935g

30. trans-2-enoyl-CoA reductase (n-C24:0CoA)
   NADPH [endoplasmic reticulum membrane] + trans-tetracos-2-enoyl-CoA [endoplasmic reticulum membrane] + H+_p+1 [endoplasmic reticulum membrane] + 0.271681 prot_Q6CHU1 [cytoplasm] => tetracosanoyl-CoA [endoplasmic reticulum membrane] + NADP(+) [endoplasmic reticulum membrane]
   Genes: YALI0A04983g

31. elongase III (3-oxohexacosanoyl-CoA)
   malonyl-CoA [endoplasmic reticulum membrane] + tetracosanoyl-CoA [endoplasmic reticulum membrane] + H+_p+1 [endoplasmic reticulum membrane] + 30.0797 prot_Q6CDY7 [cytoplasm] => CO2 [endoplasmic reticulum membrane] + 3-oxohexacosanoyl-CoA [endoplasmic reticulum membrane] + CoA [endoplasmic reticulum membrane]
   Genes: YALI0B20196g

32. B-ketoacyl-CoA reductase ((S)-3-hydroxyhexacosanoyl-CoA)
   3-oxohexacosanoyl-CoA [endoplasmic reticulum membrane] + NADPH [endoplasmic reticulum membrane] + H+_p+1 [endoplasmic reticulum membrane] + 0.534626 prot_Q6CHP1 [cytoplasm] => NADP(+) [endoplasmic reticulum membrane] + (S)-3-hydroxyhexacosanoyl-CoA [endoplasmic reticulum membrane]
   Genes: YALI0A06787g

33. B-hydroxyacyl-CoA dehydratase (trans-hexacos-2-enoyl-CoA)
   (S)-3-hydroxyhexacosanoyl-CoA [endoplasmic reticulum membrane] + 5.00931 prot_Q6C203 [cytoplasm] => H2O [endoplasmic reticulum membrane] + trans-hexacos-2-enoyl-CoA [endoplasmic reticulum membrane]
   Genes: YALI0F11935g

34. B-hydroxyacyl-CoA dehydratase (trans-hexacos-2-enoyl-CoA) (reversible)
   H2O [endoplasmic reticulum membrane] + trans-hexacos-2-enoyl-CoA [endoplasmic reticulum membrane] + 5.50078 prot_Q6C203 [cytoplasm] => (S)-3-hydroxyhexacosanoyl-CoA [endoplasmic reticulum membrane]
   Genes: YALI0F11935g

35. trans-2-enoyl-CoA reductase (n-C26:0CoA)
   NADPH [endoplasmic reticulum membrane] + trans-hexacos-2-enoyl-CoA [endoplasmic reticulum membrane] + H+_p+1 [endoplasmic reticulum membrane] + 70.5784 prot_Q6CHU1 [cytoplasm] => NADP(+) [endoplasmic reticulum membrane] + hexacosanoyl-CoA [endoplasmic reticulum membrane]
   Genes: YALI0A04983g

36. fatty-acid--CoA ligase (decanoate)
   CoA [peroxisome] + ATP [peroxisome] + decanoate [peroxisome] + 29.5421 prot_Q6C5Q8 [cytoplasm] => decanoyl-CoA [peroxisome] + AMP [peroxisome] + diphosphate [peroxisome]
   Genes: YALI0E16016g

37. fatty-acid--CoA ligase (dodecanoate)
   CoA [peroxisome] + ATP [peroxisome] + laurate [peroxisome] + 29.1961 prot_Q6C5Q8 [cytoplasm] => lauroyl-CoA [peroxisome] + AMP [peroxisome] + diphosphate [peroxisome]
   Genes: YALI0E16016g

38. fatty-acid--CoA ligase (hexadecanoate)
   CoA [peroxisome] + ATP [peroxisome] + palmitate [peroxisome] + 30.8612 prot_Q6C5Q8 [cytoplasm] => palmitoyl-CoA [peroxisome] + AMP [peroxisome] + diphosphate [peroxisome]
   Genes: YALI0E16016g

39. fatty-acid--CoA ligase (octanoate)
   CoA [peroxisome] + ATP [peroxisome] + octanoate [peroxisome] + 29.495 prot_Q6C5Q8 [cytoplasm] => octanoyl-CoA [peroxisome] + AMP [peroxisome] + diphosphate [peroxisome]
   Genes: YALI0E16016g

40. fatty-acid--CoA ligase (tetradecanoate)
   CoA [peroxisome] + ATP [peroxisome] + myristate [peroxisome] + 31.7443 prot_Q6C5Q8 [cytoplasm] => myristoyl-CoA [peroxisome] + AMP [peroxisome] + diphosphate [peroxisome]
   Genes: YALI0E16016g

41. oleoyl-CoA desaturase (n-C18:1CoA - n-C18:2CoA), ER membrane
   oxygen [endoplasmic reticulum membrane] + NADH [endoplasmic reticulum membrane] + oleoyl-CoA [endoplasmic reticulum membrane] + H+_p+1 [endoplasmic reticulum membrane] + 7.12348 prot_Q6CCW6 [cytoplasm] => 2 H2O [endoplasmic reticulum membrane] + NAD [endoplasmic reticulum membrane] + linoleoyl-CoA [endoplasmic reticulum membrane]
   Genes: YALI0C05951g

Subsystem: Fatty acid elongation